One subsystem of AGORA2 Salmonella enterica subsp enterica serovar Typhimurium str UK 1, a genome-scale metabolic model of Salmonella enterica subsp enterica serovar Typhimurium str UK 1, version 2.01: 9 reactions and 10 genes.

1. Ferrochelatase, Cytosol
   Fe2+ + Protoporphyrin -> 2 H+ + Protoheme  (cytosol)
   Genes: STMUK_RS02495

2. Heme O synthase, EC 2.5.1.-
   Farnesyl diphosphate + H2O + Protoheme -> Heme O + Diphosphate  (cytosol)
   Genes: STMUK_RS02245

3. glutamate-1-semialdehyde aminotransferase, EC 5.4.3.8
   L-Glutamate 1-semialdehyde <-> 5-Amino-4-oxopentanoate  (cytosol)
   Genes: STMUK_RS01025

4. Porphobilinogen Synthase, EC 4.2.1.24
   2 5-Amino-4-oxopentanoate -> 2 H2O + H+ + Porphobilinogen  (cytosol)
   Genes: STMUK_RS01905

5. Hydroxymethylbilane Synthase, EC 2.5.1.61, 4.3.1.8
   H2O + 4 Porphobilinogen -> Hydroxymethylbilane + 4 Ammonium  (cytosol)
   Genes: STMUK_RS19850

6. Uroporphyrinogen-Iii Synthase, EC 4.2.1.75
   Hydroxymethylbilane -> H2O + Uroporphyrinogen III  (cytosol)
   Genes: STMUK_RS19845 or (WP_000107071.1 or STMUK_RS01895)

7. Uroporphyrinogen Decarboxylase (Uroporphyrinogen Iii), EC 4.1.1.37
   4 H+ + Uroporphyrinogen III -> 4 CO2 + Coproporphyrinogen III  (cytosol)
   Genes: STMUK_RS20985

8. Coproporphyrinogen Oxidase (O2 Required), EC 1.3.3.3
   Coproporphyrinogen III + 2 H+ + O2 -> 2 CO2 + 2 H2O + Protoporphyrinogen IX  (cytosol)
   Genes: STMUK_RS12595

9. uroporphyrinogen decarboxylase (uroporphyrinogen I), EC 4.1.1.37
   UroporphyrinogenI + 4 H+ -> 4 CO2 + Coproporphyrinogen I  (cytosol)
   Genes: STMUK_RS20985

Genes: STMUK_RS12595, STMUK_RS02495, STMUK_RS01025, STMUK_RS02245, STMUK_RS19850, STMUK_RS01905, STMUK_RS19845, WP_000107071.1, STMUK_RS01895, STMUK_RS20985

Subsystem: Heme synthesis